AGORA2 Bacillus cereus HuA2 1: Histidine metabolism
Organism: Bacillus cereus HuA2 1
20 reactions and 35 genes.

reaction | equation | compartment | EC | gene rule | PMID
4IDZLOR: 4-imidazolone-5-propanoate:oxygen oxidoreductase | Hydrogen peroxide + Hydantoin-5-propionate <=> 4-Imidazolone-5-propanoate + Water + O2 | cytosol | - | WP_002033560.1 or WP_002139978.1 | -
IZPN: Imidazolonepropionase | 4-Imidazolone-5-propanoate + Water => N-Formimidoyl-L-glutamate + proton | cytosol | 3.5.2.7 | (WP_002137749.1 or IG3_RS15570) or (IG3_RS30005 or WP_002009861.1) | -
FGLU: formimidoylglutamase | N-Formimidoyl-L-glutamate + Water + proton => Formamide + L-glutamate | cytosol | 3.5.3.8 | IG3_RS15565 or IG3_RS27490 | -
HSTPTr: Histidinol-phosphate aminotransferase (EC 2.6.1.9) | 2-Oxoglutarate + L-Histidinol phosphate <=> L-glutamate + 3-(Imidazol-4-yl)-2-oxopropyl phosphate | cytosol | 2.6.1.9 | 1053201.3.2518_9.peg or 1053201.3.959_9.peg | -
ATPPRT: ATP phosphoribosyltransferase | ATP + 5-Phospho-alpha-D-ribose 1-diphosphate => Diphosphate + 1-(5-Phosphoribosyl)-ATP | cytosol | 2.4.2.17 | 1053201.3.841_2.peg or 1053201.3.842_1.peg | -
PRATPP: phosphoribosyl-ATP pyrophosphatase | Water + 1-(5-Phosphoribosyl)-ATP => proton + Diphosphate + 1-(5-Phosphoribosyl)-AMP | cytosol | 3.6.1.31 | 1053201.3.849_4.peg | -
PRAMPC: phosphoribosyl-AMP cyclohydrolase | Water + 1-(5-Phosphoribosyl)-AMP => 1-(5-Phosphoribosyl)-5-[(5-phosphoribosylamino)methylideneamino]imidazole-4-carboxamide | cytosol | 3.5.4.19 | 1053201.3.848_5.peg | -
PRMICI: 1-(5-phosphoribosyl)-5-[(5-phosphoribosylamino)methylideneamino)imidazole-4-carboxamide isomerase | 1-(5-Phosphoribosyl)-5-[(5-phosphoribosylamino)methylideneamino]imidazole-4-carboxamide <=> 5-[(5-phospho-1-deoxyribulos-1-ylamino)methylideneamino]-1-(5-phosphoribosyl)imidazole-4-carboxamide | cytosol | 5.3.1.16 | 1053201.3.846_6.peg | -
IG3PS: Imidazole-glycerol-3-phosphate synthase | L-glutamine + 5-[(5-phospho-1-deoxyribulos-1-ylamino)methylideneamino]-1-(5-phosphoribosyl)imidazole-4-carboxamide => 5-Amino-1-(5-Phospho-D-ribosyl)imidazole-4-carboxamide + D-erythro-1-(Imidazol-4-yl)glycerol 3-phosphate + L-glutamate + proton | cytosol | 2.4.2.- | 1053201.3.845_7.peg | -
IGPDH: imidazoleglycerol-phosphate dehydratase | D-erythro-1-(Imidazol-4-yl)glycerol 3-phosphate => Water + 3-(Imidazol-4-yl)-2-oxopropyl phosphate | cytosol | 4.2.1.19 | 1053201.3.844_8.peg | -
HISTP: histidinol-phosphatase | Water + L-Histidinol phosphate => L-Histidinol + hydrogenphosphate | cytosol | 3.1.3.15 | 1053201.3.1722_14.peg or 1053201.3.850_11.peg | -
HISTD: histidinol dehydrogenase | Water + L-Histidinol + 2 Nicotinamide adenine dinucleotide => 3 proton + L-histidine + 2 Nicotinamide adenine dinucleotide - reduced | cytosol | 1.1.1.23 | 1053201.3.843_15.peg | -
3MHISc: Formation of Methyl-Histidine | S-Adenosyl-L-methionine + L-histidine <=> 3-Methylhistidine + S-Adenosyl-L-homocysteine + proton | cytosol | - | WP_002134980.1 or IG3_RS03240 | -
HISD: Histidase | L-histidine => Ammonium + Urocanate | cytosol | 4.3.1.3 | WP_002033511.1 or IG3_RS15580 | -
URCN: Urocanase | Water + Urocanate => 4-Imidazolone-5-propanoate | cytosol | 4.2.1.49 | WP_002137750.1 or IG3_RS15575 | -
HISTDOX: L-histidinol:NAD+ oxidoreductase | L-Histidinol + Nicotinamide adenine dinucleotide <=> proton + L-Histidinal + Nicotinamide adenine dinucleotide - reduced | cytosol | - | (IG3_RS04210 or WP_002011711.1 or WP_002011605.1) or (IG3_RS04210 or WP_002011711.1 or WP_002011605.1) | -
HISTLOX: L-histidinal:NAD+ oxidoreductase | Water + L-Histidinal + Nicotinamide adenine dinucleotide => 2 proton + L-histidine + Nicotinamide adenine dinucleotide - reduced | cytosol | - | (WP_002011605.1 or IG3_RS04210 or WP_002011711.1) or (WP_002011605.1 or IG3_RS04210 or WP_002011711.1) | -
IMACTD: Imidazole Acetaldeyde Dehydrogenase | Water + imidazole-4-acetaldehyde + Nicotinamide adenine dinucleotide => 2 proton + imidazol-4-ylacetate + Nicotinamide adenine dinucleotide - reduced | cytosol | 1.2.1.3 | IG3_RS03585 or IG3_RS15160 or WP_002085816.1 or WP_002135062.1 | -
INHINDH: iad[c] amidohydrolase | Water + Indole-3-acetamide => indole-3-acetate + Ammonium | cytosol | 3.5.1.4 | IG3_RS17930 | -
NFASPAH: N-Formyl-L-aspartate amidohydrolase | Water + N-Formyl-L-aspartate <=> L-aspartate + Formate | cytosol | - | IG3_RS08600 | -